Secondary Metabolites: Cysteine Biosynthesis from Serine (SMP0467536)

Organism: Fusobacterium varium ATCC 27725
Category: Metabolite Pathway / Metabolic
Propagated by homology from SMP0000993

Description:
The pathway starts with a 3-phosphoglyceric acid interacting with an NAD driven D-3-phosphoglycerate dehydrogenase / α-ketoglutarate reductase resulting in an NADH, a hydrogen ion and a phosphohydroxypyruvic acid. This compound then interacts with an L-glutamic acid through a 3-phosphoserine aminotransferase / phosphohydroxythreonine aminotransferase resulting in a oxoglutaric acid and a DL-D-phosphoserine. The latter compound then interacts with a water molecule through a phosphoserine phosphatase resulting in a phosphate and an L-serine. The L-serine interacts with an acetyl-coa through a serine acetyltransferase resulting in a release of a Coenzyme A and a O-Acetylserine. The O-acetylserine then interacts with a hydrogen sulfide through a O-acetylserine sulfhydrylase A resulting in an acetic acid, a hydrogen ion and an L-cysteine